One subsystem of 1122984.13 (emmamglass/PATHGENN), a genome-scale metabolic model of Prevotella intermedia ATCC 25611 = DSM 20706: 3 reactions and 5 genes.
The model file names no subsystems; reactions are grouped by the subsystem or pathway that their identifiers have in BiGG, VMH, KEGG or MetaCyc, so a group may be only a fragment of its pathway.
Identifiers like pit:PIN17_0464 are KEGG genes, often of other species, which seem to stand in for this genome's matching genes.

reaction | equation | compartment | EC | gene rule | PMID
L-threo-3-Methylaspartate carboxy-aminomethylmutase | L-threo-3-Methylaspartate <-> L-Glutamate | cytosol | 5.4.99.1 | pit:PIN17_0464 or pit:PIN17_0466 | -
L-threo-3-Methylaspartate ammonia-lyase | L-threo-3-Methylaspartate -> Mesaconate + NH3 | cytosol | 4.3.1.2 | pit:PIN17_0467 | -
Itaconate--CoA ligase (ADP-forming) | Itaconate + ATP + CoA <-> Itaconyl-CoA + ADP + Phosphate | cytosol | 6.2.1.5 | pit:PIN17_A0725 or pit:PIN17_A0726 | -

Genes: pit:PIN17_0464, pit:PIN17_0466, pit:PIN17_0467, pit:PIN17_A0725, pit:PIN17_A0726

Subsystem: C5-Branched dibasic acid metabolism